One subsystem of JX_bin_9_pep (JianfengLiu1/Biohydrogen_GEMs_iMeta), a genome-scale metabolic model of an organism or community that the file does not name: 4 reactions and 3 genes.
The model file names no subsystems; reactions are grouped by the subsystem or pathway that their identifiers have in BiGG, VMH, KEGG or MetaCyc, so a group may be only a fragment of its pathway.

1. ATP synthase (four protons for one ATP) (periplasm), EC 3.6.3.14
   ADP [cytosol] + 4 H+ [periplasm] + Phosphate [cytosol] <=> ATP [cytosol] + H2O [cytosol] + 3 H+ [cytosol]
   Genes: JX_bin_9_GM000162

2. Glucose dehydrogenase (ubiquinone-8 as acceptor) (periplasm)
   D-Glucose [periplasm] + H2O [periplasm] + Ubiquinone-8 [cytosol] => D-Gluconate [periplasm] + H+ [periplasm] + Ubiquinol-8 [cytosol]

3. NADH dehydrogenase (demethylmenaquinone-8 & 3 protons) (periplasm), EC 1.6.5.3
   2-Demethylmenaquinone 8 [cytosol] + 4 H+ [cytosol] + Nicotinamide adenine dinucleotide - reduced [cytosol] => 2-Demethylmenaquinol 8 [cytosol] + 3 H+ [periplasm] + Nicotinamide adenine dinucleotide [cytosol]

4. Thioredoxin reductase (NADPH), EC 1.6.4.5, 1.8.1.9
   H+ + Nicotinamide adenine dinucleotide phosphate - reduced + Oxidized thioredoxin => Nicotinamide adenine dinucleotide phosphate + Reduced thioredoxin  (cytosol)
   Genes: JX_bin_9_GM000440 or JX_bin_9_GM001246

Subsystem: Oxidative Phosphorylation